Transport, periplasmatic in Bacteroides ovatus SD CC 2a (part 5 of 5)
Subsystem of AGORA2 Bacteroides ovatus SD CC 2a, a genome-scale metabolic model of Bacteroides ovatus SD CC 2a, version 2.01. It holds 917 reactions.

743. beta-glucuronidase reaction product export R-6-Hydroxywarfarin, periplasmatic (R_6OH_WARFtepp)
   R-6-Hydroxywarfarin [cytosol] => R-6-Hydroxywarfarin [periplasm]

744. R-6-Hydroxywarfarin diffusion extracellular to periplasm (R_6OH_WARFtex)
   R-6-Hydroxywarfarin [extracellular space] <=> R-6-Hydroxywarfarin [periplasm]

745. R-7-Hydroxy Warfarin Glucuronate diffusion extracellular to periplasm (R_7OH_WARF_GLCtex)
   R-7-Hydroxy Warfarin Glucuronate [extracellular space] <=> R-7-Hydroxy Warfarin Glucuronate [periplasm]

746. Glucuronate transport in via proton symport R-7-Hydroxy Warfarin Glucuronate, periplasmatic (R_7OH_WARF_GLCt2pp)
   R-7-Hydroxy Warfarin Glucuronate [periplasm] + H+ [periplasm] => R-7-Hydroxy Warfarin Glucuronate [cytosol] + H+ [cytosol]

747. beta-glucuronidase reaction product export R-7-Hydroxywarfarin, periplasmatic (R_7OH_WARFtepp)
   R-7-Hydroxywarfarin [cytosol] => R-7-Hydroxywarfarin [periplasm]

748. R-7-Hydroxywarfarin diffusion extracellular to periplasm (R_7OH_WARFtex)
   R-7-Hydroxywarfarin [extracellular space] <=> R-7-Hydroxywarfarin [periplasm]

749. R-8-Hydroxywarfarin Glucuronate diffusion extracellular to periplasm (R_8OH_WARF_GLCtex)
   R-8-Hydroxywarfarin Glucuronate [extracellular space] <=> R-8-Hydroxywarfarin Glucuronate [periplasm]

750. Glucuronate transport in via proton symport R-8-Hydroxywarfarin Glucuronate, periplasmatic (R_8OH_WARF_GLCt2pp)
   R-8-Hydroxywarfarin Glucuronate [periplasm] + H+ [periplasm] => R-8-Hydroxywarfarin Glucuronate [cytosol] + H+ [cytosol]

751. beta-glucuronidase reaction product export R-8-Hydroxywarfarin, periplasmatic (R_8OH_WARFtepp)
   R-8-Hydroxywarfarin [cytosol] => R-8-Hydroxywarfarin [periplasm]

752. R-8-Hydroxywarfarin diffusion extracellular to periplasm (R_8OH_WARFtex)
   R-8-Hydroxywarfarin [extracellular space] <=> R-8-Hydroxywarfarin [periplasm]

753. Salicin diffusion extracellular to periplasm (SALCNtex)
   Salicin [extracellular space] <=> Salicin [periplasm]

754. salicin transport via PEP:Pyr PTS, periplasmatic (SALCptspp)
   Phosphoenolpyruvate [cytosol] + Salicin [periplasm] => Pyruvate [cytosol] + Salicin 6-phosphate [cytosol]

755. D-glucitol diffusion extracellular to periplasm (SBT_Dtex)
   D-glucitol [extracellular space] <=> D-glucitol [periplasm]

756. D sorbitol transport in via proton symport, periplasmatic (SBTt6pp)
   H+ [periplasm] + D-glucitol [periplasm] <=> H+ [cytosol] + D-glucitol [cytosol]

757. beta-glucuronidase reaction product export Sb-611855 (Intermediate Of M3), periplasmatic (SB_611855tepp)
   Sb-611855 (Intermediate Of M3) [cytosol] => Sb-611855 (Intermediate Of M3) [periplasm]

758. Sb-611855 (Intermediate Of M3) diffusion extracellular to periplasm (SB_611855tex)
   Sb-611855 (Intermediate Of M3) [extracellular space] <=> Sb-611855 (Intermediate Of M3) [periplasm]

759. beta-glucuronidase reaction product export Sb_Y (Intermediate Of M4), periplasmatic (SB_Ytepp)
   Sb_Y (Intermediate Of M4) [cytosol] => Sb_Y (Intermediate Of M4) [periplasm]

760. Sb_Y (Intermediate Of M4) diffusion extracellular to periplasm (SB_Ytex)
   Sb_Y (Intermediate Of M4) [extracellular space] <=> Sb_Y (Intermediate Of M4) [periplasm]

761. SCH 488128 diffusion extracellular to periplasm (SCH_488128tex)
   SCH 488128 [extracellular space] <=> SCH 488128 [periplasm]

762. Glucuronate transport in via proton symport SCH 488128, periplasmatic (SCH_488128t2pp)
   H+ [periplasm] + SCH 488128 [periplasm] => H+ [cytosol] + SCH 488128 [cytosol]

763. SCH 57871 Glucuronide diffusion extracellular to periplasm (SCH_57871_GLCtex)
   SCH 57871 Glucuronide [extracellular space] <=> SCH 57871 Glucuronide [periplasm]

764. Glucuronate transport in via proton symport SCH 57871 Glucuronide, periplasmatic (SCH_57871_GLCt2pp)
   H+ [periplasm] + SCH 57871 Glucuronide [periplasm] => H+ [cytosol] + SCH 57871 Glucuronide [cytosol]

765. beta-glucuronidase reaction product export SCH 57871, periplasmatic (SCH_57871tepp)
   SCH 57871 [cytosol] => SCH 57871 [periplasm]

766. SCH 57871 diffusion extracellular to periplasm (SCH_57871tex)
   SCH 57871 [extracellular space] <=> SCH 57871 [periplasm]

767. Nw 1689 Acyl Glucuronide diffusion extracellular to periplasm (SFND_1689_GLCtex)
   Nw 1689 Acyl Glucuronide [extracellular space] <=> Nw 1689 Acyl Glucuronide [periplasm]

768. Glucuronate transport in via proton symport Nw 1689 Acyl Glucuronide, periplasmatic (SFND_1689_GLCt2pp)
   H+ [periplasm] + Nw 1689 Acyl Glucuronide [periplasm] => H+ [cytosol] + Nw 1689 Acyl Glucuronide [cytosol]

769. beta-glucuronidase reaction product export Nw 1689 (N-Dealkylated Safinamide), periplasmatic (SFND_1689tepp)
   Nw 1689 (N-Dealkylated Safinamide) [cytosol] => Nw 1689 (N-Dealkylated Safinamide) [periplasm]

770. Nw 1689 (N-Dealkylated Safinamide) diffusion extracellular to periplasm (SFND_1689tex)
   Nw 1689 (N-Dealkylated Safinamide) [extracellular space] <=> Nw 1689 (N-Dealkylated Safinamide) [periplasm]

771. Sulfathiazole Glucuronide diffusion extracellular to periplasm (SFTZ_GLCtex)
   Sulfathiazole Glucuronide [extracellular space] <=> Sulfathiazole Glucuronide [periplasm]

772. Glucuronate transport in via proton symport Sulfathiazole Glucuronide, periplasmatic (SFTZ_GLCt2pp)
   H+ [periplasm] + Sulfathiazole Glucuronide [periplasm] => H+ [cytosol] + Sulfathiazole Glucuronide [cytosol]

773. beta-glucuronidase reaction product export Sulfathiazole, periplasmatic (SFTZtepp)
   Sulfathiazole [cytosol] => Sulfathiazole [periplasm]

774. Sulfathiazole diffusion extracellular to periplasm (SFTZtex)
   Sulfathiazole [extracellular space] <=> Sulfathiazole [periplasm]

775. Siroheme diffusion extracellular to periplasm (SHEMEtex)
   Siroheme [extracellular space] <=> Siroheme [periplasm]

776. simvastatin-acyl-glucuronide diffusion extracellular to periplasm (SIMVGLUCtex)
   simvastatin-acyl-glucuronide [extracellular space] <=> simvastatin-acyl-glucuronide [periplasm]

777. Glucuronate transport in via proton symport simvastatin-acyl-glucuronide, periplasmatic (SIMVGLUCt2pp)
   H+ [periplasm] + simvastatin-acyl-glucuronide [periplasm] => H+ [cytosol] + simvastatin-acyl-glucuronide [cytosol]

778. 2-Sulfamoylacetylphenol Glucuronide diffusion extracellular to periplasm (SMAP_GLCtex)
   2-Sulfamoylacetylphenol Glucuronide [extracellular space] <=> 2-Sulfamoylacetylphenol Glucuronide [periplasm]

779. Glucuronate transport in via proton symport 2-Sulfamoylacetylphenol Glucuronide, periplasmatic (SMAP_GLCt2pp)
   H+ [periplasm] + 2-Sulfamoylacetylphenol Glucuronide [periplasm] => H+ [cytosol] + 2-Sulfamoylacetylphenol Glucuronide [cytosol]

780. beta-glucuronidase reaction product export 2-Sulfamoylacetylphenol, periplasmatic (SMAPtepp)
   2-Sulfamoylacetylphenol [cytosol] => 2-Sulfamoylacetylphenol [periplasm]

781. 2-Sulfamoylacetylphenol diffusion extracellular to periplasm (SMAPtex)
   2-Sulfamoylacetylphenol [extracellular space] <=> 2-Sulfamoylacetylphenol [periplasm]

782. beta-glucuronidase reaction product export simvastatin dihydroxy acid form, periplasmatic (SMVACIDtepp)
   simvastatin dihydroxy acid form [cytosol] => simvastatin dihydroxy acid form [periplasm]

783. simvastatin dihydroxy acid form diffusion extracellular to periplasm (SMVACIDtex)
   simvastatin dihydroxy acid form [extracellular space] <=> simvastatin dihydroxy acid form [periplasm]

784. SN38 glucuronide diffusion extracellular to periplasm (SN38Gtex)
   SN38 glucuronide [extracellular space] <=> SN38 glucuronide [periplasm]

785. Glucuronate transport in via proton symport SN38 glucuronide, periplasmatic (SN38Gt2pp)
   H+ [periplasm] + SN38 glucuronide [periplasm] => H+ [cytosol] + SN38 glucuronide [cytosol]

786. beta-glucuronidase reaction product export SN-38 (active metabolite of irinotecan), periplasmatic (SN38tepp)
   SN-38 [cytosol] => SN-38 [periplasm]

787. SN-38 diffusion extracellular to periplasm (SN38tex)
   SN-38 [extracellular space] <=> SN-38 [periplasm]

788. sulfate diffusion extracellular to periplasm (SO4tex)
   sulfate [extracellular space] <=> sulfate [periplasm]

789. sulfate transport in via proton symport, periplasmatic (SO4t2pp)
   H+ [periplasm] + sulfate [periplasm] <=> H+ [cytosol] + sulfate [cytosol]

790. Spermidine diffusion extracellular to periplasm (SPMDtex)
   Spermidine [extracellular space] <=> Spermidine [periplasm]

791. spermidine transport via ABC system, periplasmatic (SPMDabcpp), EC 3.6.3.31
   ATP [cytosol] + H2O [cytosol] + Spermidine [periplasm] => ADP [cytosol] + H+ [cytosol] + phosphate [cytosol] + Spermidine [cytosol]

792. Sulfinpyrazone Glucuronide diffusion extracellular to periplasm (SPZ_GLCtex)
   Sulfinpyrazone Glucuronide [extracellular space] <=> Sulfinpyrazone Glucuronide [periplasm]

793. Glucuronate transport in via proton symport Sulfinpyrazone Glucuronide, periplasmatic (SPZ_GLCt2pp)
   H+ [periplasm] + Sulfinpyrazone Glucuronide [periplasm] => H+ [cytosol] + Sulfinpyrazone Glucuronide [cytosol]

794. Sulfinpyrazone Sulfone Glucuronide diffusion extracellular to periplasm (SPZ_SFN_GLCtex)
   Sulfinpyrazone Sulfone Glucuronide [extracellular space] <=> Sulfinpyrazone Sulfone Glucuronide [periplasm]

795. Glucuronate transport in via proton symport Sulfinpyrazone Sulfone Glucuronide, periplasmatic (SPZ_SFN_GLCt2pp)
   H+ [periplasm] + Sulfinpyrazone Sulfone Glucuronide [periplasm] => H+ [cytosol] + Sulfinpyrazone Sulfone Glucuronide [cytosol]

796. beta-glucuronidase reaction product export Sulfinpyrazone Sulfone, periplasmatic (SPZ_SFNtepp)
   Sulfinpyrazone Sulfone [cytosol] => Sulfinpyrazone Sulfone [periplasm]

797. Sulfinpyrazone Sulfone diffusion extracellular to periplasm (SPZ_SFNtex)
   Sulfinpyrazone Sulfone [extracellular space] <=> Sulfinpyrazone Sulfone [periplasm]

798. beta-glucuronidase reaction product export Sulfinpyrazone, periplasmatic (SPZtepp)
   Sulfinpyrazone [cytosol] => Sulfinpyrazone [periplasm]

799. Sulfinpyrazone diffusion extracellular to periplasm (SPZtex)
   Sulfinpyrazone [extracellular space] <=> Sulfinpyrazone [periplasm]

800. Sorivudine diffusion extracellular to periplasm (SRVtex)
   Sorivudine [extracellular space] <=> Sorivudine [periplasm]

801. Sorivudine transport in via proton symport, periplasmatic (SRVt2pp)
   H+ [periplasm] + Sorivudine [periplasm] => H+ [cytosol] + Sorivudine [cytosol]

802. Sitagliptin M3 (Ether Glucuronide Conjugate Of A Hydroxylated Derivative) diffusion extracellular to periplasm (STG_M3tex)
   Sitagliptin M3 (Ether Glucuronide Conjugate Of A Hydroxylated Derivative) [extracellular space] <=> Sitagliptin M3 (Ether Glucuronide Conjugate Of A Hydroxylated Derivative) [periplasm]

803. Glucuronate transport in via proton symport Sitagliptin M3 (Ether Glucuronide Conjugate Of A Hydroxylated Derivative), periplasm... <Preview truncated at 128 characters> (STG_M3t2pp)
   H+ [periplasm] + Sitagliptin M3 (Ether Glucuronide Conjugate Of A Hydroxylated Derivative) [periplasm] => H+ [cytosol] + Sitagliptin M3 (Ether Glucuronide Conjugate Of A Hydroxylated Derivative) [cytosol]

804. Sitagliptin M4 (N-Carbomyl Glucuronide Conjugate) diffusion extracellular to periplasm (STG_M4tex)
   Sitagliptin M4 (N-Carbomyl Glucuronide Conjugate) [extracellular space] <=> Sitagliptin M4 (N-Carbomyl Glucuronide Conjugate) [periplasm]

805. Glucuronate transport in via proton symport Sitagliptin M4 (N-Carbomyl Glucuronide Conjugate), periplasmatic (STG_M4t2pp)
   H+ [periplasm] + Sitagliptin M4 (N-Carbomyl Glucuronide Conjugate) [periplasm] => H+ [cytosol] + Sitagliptin M4 (N-Carbomyl Glucuronide Conjugate) [cytosol]

806. beta-glucuronidase reaction product export Sitagliptin, periplasmatic (STGtepp)
   Sitagliptin [cytosol] => Sitagliptin [periplasm]

807. Sitagliptin diffusion extracellular to periplasm (STGtex)
   Sitagliptin [extracellular space] <=> Sitagliptin [periplasm]

808. Stachyose diffusion extracellular to periplasm (STYStex)
   Stachyose [extracellular space] <=> Stachyose [periplasm]

809. stachyose transport via ABC system (import), periplasmatic (STYSabcpp)
   ATP [cytosol] + H2O [cytosol] + Stachyose [periplasm] => ADP [cytosol] + H+ [cytosol] + phosphate [cytosol] + Stachyose [cytosol]

810. Succinate diffusion extracellular to periplasm (SUCCtex)
   Succinate [extracellular space] <=> Succinate [periplasm]

811. succinate transport via proton symport, periplasmatic (SUCCt2rpp)
   H+ [periplasm] + Succinate [periplasm] <=> H+ [cytosol] + Succinate [cytosol]

812. Sucrose diffusion extracellular to periplasm (SUCRtex)
   Sucrose [extracellular space] <=> Sucrose [periplasm]

813. sucrose transport in via proton symport, periplasmatic (SUCRt2pp)
   H+ [periplasm] + Sucrose [periplasm] => H+ [cytosol] + Sucrose [cytosol]

814. S-4-Hydroxywarfarin Glucuronate diffusion extracellular to periplasm (S_4OH_WARF_GLCtex)
   S-4-Hydroxywarfarin Glucuronate [extracellular space] <=> S-4-Hydroxywarfarin Glucuronate [periplasm]

815. Glucuronate transport in via proton symport S-4-Hydroxywarfarin Glucuronate, periplasmatic (S_4OH_WARF_GLCt2pp)
   S-4-Hydroxywarfarin Glucuronate [periplasm] + H+ [periplasm] => S-4-Hydroxywarfarin Glucuronate [cytosol] + H+ [cytosol]

816. beta-glucuronidase reaction product export S-4-Hydroxywarfarin, periplasmatic (S_4OH_WARFtepp)
   S-4-Hydroxywarfarin [cytosol] => S-4-Hydroxywarfarin [periplasm]

817. S-4-Hydroxywarfarin diffusion extracellular to periplasm (S_4OH_WARFtex)
   S-4-Hydroxywarfarin [extracellular space] <=> S-4-Hydroxywarfarin [periplasm]

818. S-6-Hydroxywarfarin Glucuronate diffusion extracellular to periplasm (S_6OH_WARF_GLCtex)
   S-6-Hydroxywarfarin Glucuronate [extracellular space] <=> S-6-Hydroxywarfarin Glucuronate [periplasm]

819. Glucuronate transport in via proton symport S-6-Hydroxywarfarin Glucuronate, periplasmatic (S_6OH_WARF_GLCt2pp)
   S-6-Hydroxywarfarin Glucuronate [periplasm] + H+ [periplasm] => S-6-Hydroxywarfarin Glucuronate [cytosol] + H+ [cytosol]

820. beta-glucuronidase reaction product export S-6-Hydroxywarfarin, periplasmatic (S_6OH_WARFtepp)
   S-6-Hydroxywarfarin [cytosol] => S-6-Hydroxywarfarin [periplasm]

821. S-6-Hydroxywarfarin diffusion extracellular to periplasm (S_6OH_WARFtex)
   S-6-Hydroxywarfarin [extracellular space] <=> S-6-Hydroxywarfarin [periplasm]

822. N-(2-Methyl-3-Chlorophenyl)-Anthranilic Acid diffusion extracellular to periplasm (TATtex)
   N-(2-Methyl-3-Chlorophenyl)-Anthranilic Acid [extracellular space] <=> N-(2-Methyl-3-Chlorophenyl)-Anthranilic Acid [periplasm]

823. Glucuronate transport in via proton symport N-(2-Methyl-3-Chlorophenyl)-Anthranilic Acid, periplasmatic (TATt2pp)
   H+ [periplasm] + N-(2-Methyl-3-Chlorophenyl)-Anthranilic Acid [periplasm] => H+ [cytosol] + N-(2-Methyl-3-Chlorophenyl)-Anthranilic Acid [cytosol]

824. Taurine diffusion extracellular to periplasm (TAURtex)
   Taurine [extracellular space] <=> Taurine [periplasm]

825. Taurocholate diffusion extracellular to periplasm (TCHOLAtex)
   taurocholate [extracellular space] <=> taurocholate [periplasm]

826. taurochenodeoxycholate diffusion extracellular to periplasm (TDCHOLAtex)
   taurochenodeoxycholate [extracellular space] <=> taurochenodeoxycholate [periplasm]

827. Troglitazone Glucuronide diffusion extracellular to periplasm (TGZ_GLCtex)
   Troglitazone Glucuronide [extracellular space] <=> Troglitazone Glucuronide [periplasm]

828. Glucuronate transport in via proton symport Troglitazone Glucuronide, periplasmatic (TGZ_GLCt2pp)
   H+ [periplasm] + Troglitazone Glucuronide [periplasm] => H+ [cytosol] + Troglitazone Glucuronide [cytosol]

829. beta-glucuronidase reaction product export Troglitazone, periplasmatic (TGZtepp)
   Troglitazone [cytosol] => Troglitazone [periplasm]

830. Troglitazone diffusion extracellular to periplasm (TGZtex)
   Troglitazone [extracellular space] <=> Troglitazone [periplasm]

831. beta-glucuronidase reaction product export thiomethyl-sulphoxide-conjugate-acetaminophen, periplasmatic (THSACMPtepp)
   thiomethyl-sulphoxide-conjugate-acetaminophen [cytosol] => thiomethyl-sulphoxide-conjugate-acetaminophen [periplasm]

832. thiomethyl-sulphoxide-conjugate-acetaminophen diffusion extracellular to periplasm (THSACMPtex)
   thiomethyl-sulphoxide-conjugate-acetaminophen [extracellular space] <=> thiomethyl-sulphoxide-conjugate-acetaminophen [periplasm]

833. Thymidine diffusion extracellular to periplasm (THYMDtex)
   Thymidine [extracellular space] <=> Thymidine [periplasm]

834. Thymidine Transport in via Proton Symport Reversible, periplasmatic (THMDt2rpp)
   H+ [periplasm] + Thymidine [periplasm] <=> H+ [cytosol] + Thymidine [cytosol]

835. beta-glucuronidase reaction product export Tolfenamic Acid 1A, periplasmatic (TLF_A_1Atepp)
   Tolfenamic Acid 1A [cytosol] => Tolfenamic Acid 1A [periplasm]

836. Tolfenamic Acid 1A diffusion extracellular to periplasm (TLF_A_1Atex)
   Tolfenamic Acid 1A [extracellular space] <=> Tolfenamic Acid 1A [periplasm]

837. beta-glucuronidase reaction product export Tolfenamic Acid 1B, periplasmatic (TLF_A_1Btepp)
   Tolfenamic Acid 1B [cytosol] => Tolfenamic Acid 1B [periplasm]

838. Tolfenamic Acid 1B diffusion extracellular to periplasm (TLF_A_1Btex)
   Tolfenamic Acid 1B [extracellular space] <=> Tolfenamic Acid 1B [periplasm]

839. beta-glucuronidase reaction product export Tolfenamic Acid 1X, periplasmatic (TLF_A_1Xtepp)
   Tolfenamic Acid 1X [cytosol] => Tolfenamic Acid 1X [periplasm]

840. Tolfenamic Acid 1X diffusion extracellular to periplasm (TLF_A_1Xtex)
   Tolfenamic Acid 1X [extracellular space] <=> Tolfenamic Acid 1X [periplasm]

841. beta-glucuronidase reaction product export Tolfenamic Acid 2A, periplasmatic (TLF_A_2Atepp)
   Tolfenamic Acid 2A [cytosol] => Tolfenamic Acid 2A [periplasm]

842. Tolfenamic Acid 2A diffusion extracellular to periplasm (TLF_A_2Atex)
   Tolfenamic Acid 2A [extracellular space] <=> Tolfenamic Acid 2A [periplasm]

843. beta-glucuronidase reaction product export Tolfenamic Acid 2, periplasmatic (TLF_A_2tepp)
   Tolfenamic Acid 2 [cytosol] => Tolfenamic Acid 2 [periplasm]

844. Tolfenamic Acid 2 diffusion extracellular to periplasm (TLF_A_2tex)
   Tolfenamic Acid 2 [extracellular space] <=> Tolfenamic Acid 2 [periplasm]

845. beta-glucuronidase reaction product export Tolfenamic Acid 3, periplasmatic (TLF_A_3tepp)
   Tolfenamic Acid 3 [cytosol] => Tolfenamic Acid 3 [periplasm]

846. Tolfenamic Acid 3 diffusion extracellular to periplasm (TLF_A_3tex)
   Tolfenamic Acid 3 [extracellular space] <=> Tolfenamic Acid 3 [periplasm]

847. beta-glucuronidase reaction product export Tolfenamic Acid 4, periplasmatic (TLF_A_4tepp)
   Tolfenamic Acid 4 [cytosol] => Tolfenamic Acid 4 [periplasm]

848. Tolfenamic Acid 4 diffusion extracellular to periplasm (TLF_A_4tex)
   Tolfenamic Acid 4 [extracellular space] <=> Tolfenamic Acid 4 [periplasm]

849. N-(2-Hydroxymethyl-3-Chlorophenyl)-Anthranilic Acid  diffusion extracellular to periplasm (TLF_A_M1tex)
   N-(2-Hydroxymethyl-3-Chlorophenyl)-Anthranilic Acid [extracellular space] <=> N-(2-Hydroxymethyl-3-Chlorophenyl)-Anthranilic Acid [periplasm]

850. Glucuronate transport in via proton symport N-(2-Hydroxymethyl-3-Chlorophenyl)-Anthranilic Acid, periplasmatic (TLF_A_M1t2pp)
   H+ [periplasm] + N-(2-Hydroxymethyl-3-Chlorophenyl)-Anthranilic Acid [periplasm] => H+ [cytosol] + N-(2-Hydroxymethyl-3-Chlorophenyl)-Anthranilic Acid [cytosol]

851. N-(2-Hydroxymethyl-3-Chloro-4-Hydroxyphenyl)-Anthranilic Acid  diffusion extracellular to periplasm (TLF_A_M2tex)
   N-(2-Hydroxymethyl-3-Chloro-4-Hydroxyphenyl)-Anthranilic Acid [extracellular space] <=> N-(2-Hydroxymethyl-3-Chloro-4-Hydroxyphenyl)-Anthranilic Acid [periplasm]

852. Glucuronate transport in via proton symport N-(2-Hydroxymethyl-3-Chloro-4-Hydroxyphenyl)-Anthranilic Acid, periplasmatic (TLF_A_M2t2pp)
   H+ [periplasm] + N-(2-Hydroxymethyl-3-Chloro-4-Hydroxyphenyl)-Anthranilic Acid [periplasm] => H+ [cytosol] + N-(2-Hydroxymethyl-3-Chloro-4-Hydroxyphenyl)-Anthranilic Acid [cytosol]

853. N-(2-Formyl-3-Chlorophenyl) Anthranilic Acid  diffusion extracellular to periplasm (TLF_A_M3tex)
   N-(2-Formyl-3-Chlorophenyl) Anthranilic Acid [extracellular space] <=> N-(2-Formyl-3-Chlorophenyl) Anthranilic Acid [periplasm]

854. Glucuronate transport in via proton symport N-(2-Formyl-3-Chlorophenyl) Anthranilic Acid, periplasmatic (TLF_A_M3t2pp)
   H+ [periplasm] + N-(2-Formyl-3-Chlorophenyl) Anthranilic Acid [periplasm] => H+ [cytosol] + N-(2-Formyl-3-Chlorophenyl) Anthranilic Acid [cytosol]

855. Tolfenamic Acid M4A diffusion extracellular to periplasm (TLF_A_M4Atex)
   Tolfenamic Acid M4A [extracellular space] <=> Tolfenamic Acid M4A [periplasm]

856. Glucuronate transport in via proton symport Tolfenamic Acid M4A, periplasmatic (TLF_A_M4At2pp)
   H+ [periplasm] + Tolfenamic Acid M4A [periplasm] => H+ [cytosol] + Tolfenamic Acid M4A [cytosol]

857. N-(2-Methyl-3- Chloro-4-Hydroxyphenyl)-Anthranilic Acid  diffusion extracellular to periplasm (TLF_A_M4tex)
   N-(2-Methyl-3- Chloro-4-Hydroxyphenyl)-Anthranilic Acid [extracellular space] <=> N-(2-Methyl-3- Chloro-4-Hydroxyphenyl)-Anthranilic Acid [periplasm]

858. Glucuronate transport in via proton symport N-(2-Methyl-3- Chloro-4-Hydroxyphenyl)-Anthranilic Acid, periplasmatic (TLF_A_M4t2pp)
   H+ [periplasm] + N-(2-Methyl-3- Chloro-4-Hydroxyphenyl)-Anthranilic Acid [periplasm] => H+ [cytosol] + N-(2-Methyl-3- Chloro-4-Hydroxyphenyl)-Anthranilic Acid [cytosol]

859. Tolfenamic Acid M5A diffusion extracellular to periplasm (TLF_A_M5Atex)
   Tolfenamic Acid M5A [extracellular space] <=> Tolfenamic Acid M5A [periplasm]

860. Glucuronate transport in via proton symport Tolfenamic Acid M5A, periplasmatic (TLF_A_M5At2pp)
   H+ [periplasm] + Tolfenamic Acid M5A [periplasm] => H+ [cytosol] + Tolfenamic Acid M5A [cytosol]

861. Tolfenamic Acid M5B diffusion extracellular to periplasm (TLF_A_M5Btex)
   Tolfenamic Acid M5B [extracellular space] <=> Tolfenamic Acid M5B [periplasm]

862. Glucuronate transport in via proton symport Tolfenamic Acid M5B, periplasmatic (TLF_A_M5Bt2pp)
   H+ [periplasm] + Tolfenamic Acid M5B [periplasm] => H+ [cytosol] + Tolfenamic Acid M5B [cytosol]

863. N-(2-Methyl-3-Chloro-5-Hydroxyphenyl)-Anthranilic Acid  diffusion extracellular to periplasm (TLF_A_M5tex)
   N-(2-Methyl-3-Chloro-5-Hydroxyphenyl)-Anthranilic Acid [extracellular space] <=> N-(2-Methyl-3-Chloro-5-Hydroxyphenyl)-Anthranilic Acid [periplasm]

864. Glucuronate transport in via proton symport N-(2-Methyl-3-Chloro-5-Hydroxyphenyl)-Anthranilic Acid, periplasmatic (TLF_A_M5t2pp)
   H+ [periplasm] + N-(2-Methyl-3-Chloro-5-Hydroxyphenyl)-Anthranilic Acid [periplasm] => H+ [cytosol] + N-(2-Methyl-3-Chloro-5-Hydroxyphenyl)-Anthranilic Acid [cytosol]

865. beta-glucuronidase reaction product export N-(2-Methyl-3-Chloro-5-Hydroxyphenyl)-Anthranilic Acid, periplasmatic (TLF_A_M5tepp)
   N-(2-Methyl-3-Chloro-5-Hydroxyphenyl)-Anthranilic Acid [cytosol] => N-(2-Methyl-3-Chloro-5-Hydroxyphenyl)-Anthranilic Acid [periplasm]

866. N-(2-Carboxy-3-Chlorophenyl)-Anthranilic Acid  diffusion extracellular to periplasm (TLF_A_M6tex)
   N-(2-Carboxy-3-Chlorophenyl)-Anthranilic Acid [extracellular space] <=> N-(2-Carboxy-3-Chlorophenyl)-Anthranilic Acid [periplasm]

867. Glucuronate transport in via proton symport N-(2-Carboxy-3-Chlorophenyl)-Anthranilic Acid, periplasmatic (TLF_A_M6t2pp)
   H+ [periplasm] + N-(2-Carboxy-3-Chlorophenyl)-Anthranilic Acid [periplasm] => H+ [cytosol] + N-(2-Carboxy-3-Chlorophenyl)-Anthranilic Acid [cytosol]

868. N-(2-Methyl-3-Chloro-4-Metoxyphenyl)-Anthranilic Acid  diffusion extracellular to periplasm (TLF_A_M9tex)
   N-(2-Methyl-3-Chloro-4-Metoxyphenyl)-Anthranilic Acid [extracellular space] <=> N-(2-Methyl-3-Chloro-4-Metoxyphenyl)-Anthranilic Acid [periplasm]

869. Glucuronate transport in via proton symport N-(2-Methyl-3-Chloro-4-Metoxyphenyl)-Anthranilic Acid, periplasmatic (TLF_A_M9t2pp)
   H+ [periplasm] + N-(2-Methyl-3-Chloro-4-Metoxyphenyl)-Anthranilic Acid [periplasm] => H+ [cytosol] + N-(2-Methyl-3-Chloro-4-Metoxyphenyl)-Anthranilic Acid [cytosol]

870. beta-glucuronidase reaction product export Tolfenamic Acid, periplasmatic (TLF_Atepp)
   Tolfenamic Acid [cytosol] => Tolfenamic Acid [periplasm]

871. Tolfenamic Acid diffusion extracellular to periplasm (TLF_Atex)
   Tolfenamic Acid [extracellular space] <=> Tolfenamic Acid [periplasm]

872. Telmisartan Glucuronide diffusion extracellular to periplasm (TLMS_GLCtex)
   Telmisartan Glucuronide [extracellular space] <=> Telmisartan Glucuronide [periplasm]

873. Glucuronate transport in via proton symport Telmisartan Glucuronide, periplasmatic (TLMS_GLCt2pp)
   H+ [periplasm] + Telmisartan Glucuronide [periplasm] => H+ [cytosol] + Telmisartan Glucuronide [cytosol]

874. beta-glucuronidase reaction product export Telmisartan, periplasmatic (TLMStepp)
   Telmisartan [cytosol] => Telmisartan [periplasm]

875. Telmisartan diffusion extracellular to periplasm (TLMStex)
   Telmisartan [extracellular space] <=> Telmisartan [periplasm]

876. beta-glucuronidase reaction product export thiomethyl-conjugate-acetaminophen, periplasmatic (TMACMPtepp)
   thiomethyl-conjugate-acetaminophen [cytosol] => thiomethyl-conjugate-acetaminophen [periplasm]

877. thiomethyl-conjugate-acetaminophen diffusion extracellular to periplasm (TMACMPtex)
   thiomethyl-conjugate-acetaminophen [extracellular space] <=> thiomethyl-conjugate-acetaminophen [periplasm]

878. Tolcapone N-Acetyl Amino Glucuronide diffusion extracellular to periplasm (TOLCP_AC_GLCtex)
   Tolcapone N-Acetyl Amino Glucuronide [extracellular space] <=> Tolcapone N-Acetyl Amino Glucuronide [periplasm]

879. Glucuronate transport in via proton symport Tolcapone N-Acetyl Amino Glucuronide, periplasmatic (TOLCP_AC_GLCt2pp)
   H+ [periplasm] + Tolcapone N-Acetyl Amino Glucuronide [periplasm] => H+ [cytosol] + Tolcapone N-Acetyl Amino Glucuronide [cytosol]

880. beta-glucuronidase reaction product export Tolcapone N-Acetyl Amino Metabolite, periplasmatic (TOLCP_ACtepp)
   Tolcapone N-Acetyl Amino Metabolite [cytosol] => Tolcapone N-Acetyl Amino Metabolite [periplasm]

881. Tolcapone N-Acetyl Amino Metabolite diffusion extracellular to periplasm (TOLCP_ACtex)
   Tolcapone N-Acetyl Amino Metabolite [extracellular space] <=> Tolcapone N-Acetyl Amino Metabolite [periplasm]

882. Tolcapone Amine Glucuronide diffusion extracellular to periplasm (TOLCP_AM_GLCtex)
   Tolcapone Amine Glucuronide [extracellular space] <=> Tolcapone Amine Glucuronide [periplasm]

883. Glucuronate transport in via proton symport Tolcapone Amine Glucuronide, periplasmatic (TOLCP_AM_GLCt2pp)
   H+ [periplasm] + Tolcapone Amine Glucuronide [periplasm] => H+ [cytosol] + Tolcapone Amine Glucuronide [cytosol]

884. beta-glucuronidase reaction product export Tolcapone Amine Derivative, periplasmatic (TOLCP_AMtepp)
   Tolcapone Amine Derivative [cytosol] => Tolcapone Amine Derivative [periplasm]

885. Tolcapone Amine Derivative diffusion extracellular to periplasm (TOLCP_AMtex)
   Tolcapone Amine Derivative [extracellular space] <=> Tolcapone Amine Derivative [periplasm]

886. Tolcapone 3-Beta-D-Glucuronide diffusion extracellular to periplasm (TOLCP_GLCtex)
   Tolcapone 3-Beta-D-Glucuronide [extracellular space] <=> Tolcapone 3-Beta-D-Glucuronide [periplasm]

887. Glucuronate transport in via proton symport Tolcapone 3-Beta-D-Glucuronide, periplasmatic (TOLCP_GLCt2pp)
   H+ [periplasm] + Tolcapone 3-Beta-D-Glucuronide [periplasm] => H+ [cytosol] + Tolcapone 3-Beta-D-Glucuronide [cytosol]

888. beta-glucuronidase reaction product export Tolcapone?Ñ?è, periplasmatic (TOLCPtepp)
   Tolcapone [cytosol] => Tolcapone [periplasm]

889. Tolcapone?Ñ?è diffusion extracellular to periplasm (TOLCPtex)
   Tolcapone [extracellular space] <=> Tolcapone [periplasm]

890. beta-glucuronidase reaction product export Tempol Hydroxylamine, periplasmatic (TPNOHtepp)
   Tempol Hydroxylamine [cytosol] => Tempol Hydroxylamine [periplasm]

891. Tempol Hydroxylamine diffusion extracellular to periplasm (TPNOHtex)
   Tempol Hydroxylamine [extracellular space] <=> Tempol Hydroxylamine [periplasm]

892. Tempol 1-O-Glucuronide And 4-O-Glucoside diffusion extracellular to periplasm (TPNO_1GLC_4Gtex)
   Tempol 1-O-Glucuronide And 4-O-Glucoside [extracellular space] <=> Tempol 1-O-Glucuronide And 4-O-Glucoside [periplasm]

893. Glucuronate transport in via proton symport Tempol 1-O-Glucuronide And 4-O-Glucoside, periplasmatic (TPNO_1GLC_4Gt2pp)
   H+ [periplasm] + Tempol 1-O-Glucuronide And 4-O-Glucoside [periplasm] => H+ [cytosol] + Tempol 1-O-Glucuronide And 4-O-Glucoside [cytosol]

894. Tempol 4-O-Glucuronide diffusion extracellular to periplasm (TPNO_4GLCtex)
   Tempol 4-O-Glucuronide [extracellular space] <=> Tempol 4-O-Glucuronide [periplasm]

895. Glucuronate transport in via proton symport Tempol 4-O-Glucuronide, periplasmatic (TPNO_4GLCt2pp)
   H+ [periplasm] + Tempol 4-O-Glucuronide [periplasm] => H+ [cytosol] + Tempol 4-O-Glucuronide [cytosol]

896. beta-glucuronidase reaction product export Tempol 4-O-Glucoside, periplasmatic (TPNO_4Gtepp)
   Tempol 4-O-Glucoside [cytosol] => Tempol 4-O-Glucoside [periplasm]

897. Tempol 4-O-Glucoside diffusion extracellular to periplasm (TPNO_4Gtex)
   Tempol 4-O-Glucoside [extracellular space] <=> Tempol 4-O-Glucoside [periplasm]

898. Trehalose diffusion extracellular to periplasm (TREtex)
   Trehalose [extracellular space] <=> Trehalose [periplasm]

899. trehalose  transport via ABC system, periplasmatic (TREabcpp)
   ATP [cytosol] + H2O [cytosol] + Trehalose [periplasm] => ADP [cytosol] + H+ [cytosol] + phosphate [cytosol] + Trehalose [cytosol]

900. L-tryptophan diffusion extracellular to periplasm (TRP_Ltex)
   L-tryptophan [extracellular space] <=> L-tryptophan [periplasm]

901. thiomethyl-sulphoxide-acetaminophen-glucuronide diffusion extracellular to periplasm (TSACMGLUCtex)
   thiomethyl-sulphoxide-acetaminophen-glucuronide [extracellular space] <=> thiomethyl-sulphoxide-acetaminophen-glucuronide [periplasm]

902. Glucuronate transport in via proton symport thiomethyl-sulphoxide-acetaminophen-glucuronide, periplasmatic (TSACMGLUCt2pp)
   H+ [periplasm] + thiomethyl-sulphoxide-acetaminophen-glucuronide [periplasm] => H+ [cytosol] + thiomethyl-sulphoxide-acetaminophen-glucuronide [cytosol]

903. L-tyrosine diffusion extracellular to periplasm (TYR_Ltex)
   L-tyrosine [extracellular space] <=> L-tyrosine [periplasm]

904. uracil diffusion extracellular to periplasm (URAtex)
   uracil [extracellular space] <=> uracil [periplasm]

905. uracil transport in via proton symport, periplasmatic (URAt2pp)
   H+ [periplasm] + uracil [periplasm] => H+ [cytosol] + uracil [cytosol]

906. Urea diffusion extracellular to periplasm (UREAtex)
   Urea [extracellular space] <=> Urea [periplasm]

907. Uridine diffusion extracellular to periplasm (URItex)
   Uridine [extracellular space] <=> Uridine [periplasm]

908. Uridine Transport in via Proton Symport Reversible, periplasmatic (URIt2rpp)
   H+ [periplasm] + Uridine [periplasm] <=> H+ [cytosol] + Uridine [cytosol]

909. L-valine diffusion extracellular to periplasm (VAL_Ltex)
   L-valine [extracellular space] <=> L-valine [periplasm]

910. L-valine reversible transport via proton symport, periplasmatic (VALt2rpp)
   H+ [periplasm] + L-valine [periplasm] <=> H+ [cytosol] + L-valine [cytosol]

911. Xanthine diffusion extracellular to periplasm (XANtex)
   Xanthine [extracellular space] <=> Xanthine [periplasm]

912. xanthine transport in via proton symport, periplasmatic (XANt2pp)
   H+ [periplasm] + Xanthine [periplasm] => H+ [cytosol] + Xanthine [cytosol]

913. Oat spelt xylan, MW 79200 (DOI: 10.1002/masy.200551405) = 528 xyl_D diffusion extracellular to periplasm (XYLANtex)
   Oat spelt xylan [extracellular space] <=> Oat spelt xylan [periplasm]

914. Xyluglucan, PMID:16663672, Fry SC 1989. 600 glc_D, 360 xyl_D, 108 gal, 60 fuc_L, 6 arab_L diffusion extracellular to periplasm (XYLUGLCtex)
   Xyloglucan [extracellular space] <=> Xyloglucan [periplasm]

915. aldehydo-D-xylose diffusion extracellular to periplasm (XYL_Dtex)
   aldehydo-D-xylose [extracellular space] <=> aldehydo-D-xylose [periplasm]

916. D-xylose transport via ABC system, periplasmatic (XYLabcpp)
   ATP [cytosol] + H2O [cytosol] + aldehydo-D-xylose [periplasm] => ADP [cytosol] + H+ [cytosol] + phosphate [cytosol] + aldehydo-D-xylose [cytosol]

917. D-Xylose Reversible Transport, periplasmatic (XYLtpp)
   aldehydo-D-xylose [periplasm] <=> aldehydo-D-xylose [cytosol]